Gut microbiome atlas model msp_0307, a genome-scale metabolic model of Dorea longicatena 1 (metagenomic species pangenome msp_0307): subsystems with one or two reactions
The model file names no subsystems; reactions are grouped by the subsystem or pathway that their identifiers have in BiGG, VMH, KEGG or MetaCyc, so a group may be only a fragment of its pathway.

1. Pyrophosphate phosphohydrolase, EC 3.6.1.1
   H2O + PPi => 2 Phosphate + 2 H+  (cytosol)
Subsystem: (aminomethyl)phosphonate degradation

1. N-(6-Aminohexanoyl)-6-aminohexanoate amidohydrolase, EC 3.5.1.46
   H2O + N-(6-Aminohexanoyl)-6-aminohexanoate <=> 2 Epsilcapramine  (cytosol)
Subsystem: nylon-6 oligomer degradation

1. pyruvate:NAD+ 2-oxidoreductase (CoA-acetylating), EC 1.2.4.1, 1.8.1.4, 2.3.1.12, 1.2.1.51
   NAD + CoA + Pyruvate => NADH + CO2 + Acetyl-CoA  (cytosol)
Subsystem: pyruvate fermentation to acetate and lactate I

1. Acetyl-CoA:orthophosphate acetyltransferase, EC 2.3.1.8
   Phosphate + Acetyl-CoA + H+ <=> CoA + Acetylphosphate  (cytosol)
2. ATP:acetate phosphotransferase, EC 2.7.2.1, 2.7.2.15
   ADP + Acetylphosphate => ATP + Acetate + H+  (cytosol)
Subsystem: Taurine and hypotaurine metabolism

1. L-threo-3-Methylaspartate carboxy-aminomethylmutase, EC 5.4.99.1
   L-threo-3-Methylaspartate <=> L-Glutamate  (cytosol)
Subsystem: C5-Branched dibasic acid metabolism

1. Superoxide:superoxide oxidoreductase, EC 1.15.1.1
   2 O2- => O2 + H2O2  (cytosol)
Subsystem: superoxide radicals degradation

1. (3S)-Citryl-CoA oxaloacetate-lyase, EC 4.1.3.34
   Acetyl-CoA + Oxaloacetate => (3S)-Citryl-CoA  (cytosol)
Subsystem: Carbon fixation pathways in prokaryotes

1. (S)-3-Hydroxy-3-methylglutaryl-CoA acetoacetate-lyase, EC 4.1.3.4
   HMG-CoA <=> Acetyl-CoA + Acetoacetate  (cytosol)
2. Succinyl-CoA:3-oxo-acid CoA-transferase, EC 2.8.3.5
   Succinyl-CoA + Acetoacetate <=> Succinate + Acetoacetyl-CoA  (cytosol)
Subsystem: Synthesis and degradation of ketone bodies

1. GTP 7,8-8,9-dihydrolase, EC 3.5.4.16
   H2O + GTP => Formate + H+ + 7,8-Dihydroneopterin 3'-triphosphate  (cytosol)
Subsystem: superpathway of chorismate metabolism

1. O-Acetyl-L-homoserine acetate-lyase (adding methanethiol), EC 2.5.1.49, 4.2.99.10
   MTTL + O-Acetyl-L-homoserine => Acetate + L-Methionine + H+  (cytosol)
Subsystem: S-methyl-5-thio-alpha-D-ribose 1-phosphate degradation II

1. D-Glucose:D-fructose oxidoreductase, EC 1.1.99.28
   D-Glucose + D-Fructose => Gluconolactone + Sorbitol  (cytosol)
Subsystem: sorbitol biosynthesis II

1. Palmitoyl-CoA hydrolase, EC 3.1.2.2, 3.1.2.22
   H2O + Palmitoyl-CoA => CoA + H+ + Palmitate  (cytosol)
Subsystem: Fatty acid elongation

1. UDP galactose:undecaprenyl-phosphate galactose phosphotransferase, EC 2.7.8.6
   UDP-galactose + Undecaprenylphosphate <=> UMP + alpha-D-Galactosyl-diphosphoundecaprenol  (cytosol)
Subsystem: succinoglycan biosynthesis

1. D-Gluconate:NAD+ 5-oxidoreductase, EC 1.1.1.69
   NADH + H+ + 5-Dehydrogluconate => NAD + GLCN  (cytosol)
2. D-Gluconate:NADP+ 5-oxidoreductase, EC 1.1.1.69
   NADPH + H+ + 5-Dehydrogluconate => NADP + GLCN  (cytosol)
Subsystem: L-idonate degradation

1. ATP:Sedoheptulose 7-phosphate 1-phosphotransferase, EC 2.7.1.11
   ATP + Sedoheptulose7-phosphate => ADP + Sedoheptulose 1,7-bisphosphate  (cytosol)
Subsystem: sedoheptulose bisphosphate bypass

1. Retinal:oxygen oxidoreductase, EC 1.2.3.11
   H2O + O2 + Retinal => H2O2 + H+ + Tretin M  (cytosol)
2. retinal:oxygen oxidoreductase, EC 1.2.3.11
   H2O + O2 + 9-cis-Retinal => H2O2 + H+ + 9-cis-Retinoic acid  (cytosol)
Subsystem: Retinol metabolism

1. L-Aspartate-4-semialdehyde hydro-lyase (adding pyruvate and, EC 4.2.1.52
   Pyruvate + L-Aspartate4-semialdehyde => 2 H2O + H+ + Dihydrodipicolinate  (cytosol)
Subsystem: L-lysine biosynthesis I

1. 3alpha,7alpha,12alpha-Trihydroxy-5beta-cholanate:NAD+, EC 1.1.1.159
   NADH + H+ + 3alpha,12alpha-Dihydroxy-7-oxo-5beta-cholanate => NAD + Cholate  (cytosol)
Subsystem: glycocholate metabolism (bacteria)

1. D-Glucuronolactone:NAD+ oxidoreductase, EC 1.2.1.3
   2 H2O + NAD + Glucurone => NADH + 3 H+ + D-Glucarate  (cytosol)
2. rxn07489, EC 3.1.3.-
   H2O + L-Galactose 1-phosphate => Phosphate + H+ + L-Galactose  (cytosol)
Subsystem: Ascorbate and aldarate metabolism

1. Glutaconyl-1-CoA carboxy-lyase, EC 4.1.1.70
   H+ + Glutaconyl-1-CoA => CO2 + Crotonyl-CoA  (cytosol)
2. 4-Carboxymuconolactone carboxy-lyase, EC 4.1.1.44
   H+ + 4-Carboxymuconolactone <=> CO2 + 3-oxoadipate-enol-lactone  (cytosol)
Subsystem: Benzoate degradation

1. (R)-Propane-1,2-diol:NAD+ oxidoreductase, EC 1.1.1.77
   NADH + H+ + D-Lactaldehyde => NAD + (R)-1,2-Propanediol  (cytosol)
Subsystem: methylglyoxal degradation VI

1. Estrone 3-sulfate sulfohydrolase, EC 3.1.6.1
   H2O + Estrone 3-sulfate => Sulfate + H+ + Estrone  (cytosol)
Subsystem: Steroid hormone biosynthesis

1. D-threo-2,4-diaminopentanoate:NADP+ oxidoreductase(phosphorylating), EC 1.2.1.12, 1.4.1.12
   H2O + NADP + 2,4-Diaminopentanoate <=> NADPH + NH3 + H+ + 2-Amino-4-oxopentanoate  (cytosol)
Subsystem: D-Arginine and D-ornithine metabolism

1. 1-Alkyl-2-acetyl-sn-glycero-3-phosphocholine acetohydrolase, EC 3.1.1.47
   H2O + 2-Acetyl-1-alkyl-sn-glycero-3-phosphocholine => Acetate + H+ + 1-Alkyl-sn-glycero-3-phosphocholine  (cytosol)
2. Acetyl-CoA:1-alkyl-sn-glycero-3-phosphate 2-O-acetyltransferase, EC 2.3.1.51
   Acyl-CoA + 1-Alkyl-sn-glycero-3-phosphate => CoA + 2-Acyl-1-alkyl-sn-glycero-3-phosphate  (cytosol)
Subsystem: Ether lipid metabolism

1. 3-Ketolactose galactohydrolase, EC 3.2.1.23
   H2O + 3-Ketolactose => beta-D-Glucose + 3-Keto-beta-D-galactose  (cytosol)
Subsystem: lactose degradation II

1. rxn03798, EC 2.8.3.1
   Acetate + Lactoyl-CoA <=> Acetyl-CoA + L-Lactate  (cytosol)
2. phenylacetonitrile aminohydrolase, EC 3.5.5.1
   NH3 + PACT => 2 H2O + H+ + Benzyl cyanide  (cytosol)
Subsystem: Styrene degradation

1. UDP-N-acetyl-D-mannosamine:N-acetyl-beta-D-, EC 2.4.1.187
   UDP-N-acetyl-D-mannosamine + Undecaprenyl diphospho N-acetyl-glucosamine <=> UDP + N-Acetyl-beta-D-mannosaminyl-1,4-N-acetyl-D- glucosaminyldiphosphoundecaprenol  (cytosol)
Subsystem: poly(ribitol phosphate) wall teichoic acid biosynthesis I (B. subtilis)

1. FMNH2:NAD+ oxidoreductase, EC 1.5.1.29
   NADH + FMN + H+ => NAD + FMNH2  (cytosol)
2. FMNH2:NADP+ oxidoreductase, EC 1.5.1.29
   NADPH + FMN + H+ => NADP + FMNH2  (cytosol)
Subsystem: Butirosin and neomycin biosynthesis

1. Aldehyde:NAD+ oxidoreductase, EC 1.2.1.3
   H2O + NAD + Perillaldehyde => NADH + 2 H+ + Perillic acid  (cytosol)
Subsystem: Limonene and pinene degradation

1. sedoheptulose-7-phosphate:D-glyceraldehyde-3-phosphate, EC 2.2.1.1
   ribose-5-phosphate + Aminofructose 6-phosphate => Sedoheptulose7-phosphate + Iminoerythrose 4-phosphate  (cytosol)
Subsystem: Biosynthesis of ansamycins

1. rxn04482
   FMN + (S)-4-Hydroxymandelate => FMNH2 + 4-Hydroxybenzoylformate  (cytosol)
Subsystem: Biosynthesis of vancomycin group antibiotics

1. alcohol:NAD+ oxidoreductase, EC 1.1.1.1
   NADH + H+ + 1-Naphthaldehyde => NAD + 1-Naphthalenemethanol  (cytosol)
2. alcohol:NAD+ oxidoreductase, EC 1.1.1.1
   NADH + H+ + 2-Naphthaldehyde => NAD + (2-Naphthyl)methanol  (cytosol)
Subsystem: Naphthalene degradation

1. dicarboxylate acyl-coa dehydrogenase (c6:0), EC 1.3.99.-
   FADH2 + 5-Carboxy-2-pentenoyl-CoA => FAD + Adipyl-CoA  (cytosol)
Subsystem: Caprolactam degradation

1. 1,2-Dihydronaphthalene-1,2-diol dehydrogenase, EC 1.3.1.20
   NADP + 1,2-Dihydronaphthalene-1,2-diol => NADPH + H+ + 1,2-Naphthalenediol  (cytosol)
Subsystem: Metabolism of xenobiotics by cytochrome P450

1. S-adenosyl-L-methionine:sarcosine N-methyltransferase, EC 2.1.1.156, 2.1.1.157
   S-Adenosyl-L-methionine + Sarcosine => S-Adenosyl-homocysteine + H+ + Dimethylglycine  (cytosol)
2. S-adenosyl-L-methionine:N,N-dimethylglycine N-methyltransferase, EC 2.1.1.157
   S-Adenosyl-homocysteine + H+ + BET => S-Adenosyl-L-methionine + Dimethylglycine  (cytosol)
Subsystem: glycine betaine biosynthesis IV (from glycine)

1. fatty-acid--CoA ligase (tetradecanoate), EC 6.2.1.3
   ATP + CoA + H+ + Myristic acid => PPi + AMP + Myristoyl-CoA  (cytosol)
Subsystem: long-chain fatty acid activation

1. GDPmannose:dolichyl-phosphate O-beta-D-mannosyltransferase, EC 2.4.1.83
   GDP-mannose + Dolichyl phosphate <=> GDP + Dolichyl phosphate D-mannose  (cytosol)
Subsystem: N-Glycan biosynthesis

1. S-(5-deoxy-D-ribos-5-yl)-L-homocysteine homocysteine-lyase, EC 4.4.1.21
   S-Ribosylhomocysteine => Homocysteine + 4-5-dihydroxy-2-3-pentanedione  (cytosol)
Subsystem: S-adenosyl-L-methionine cycle I

1. rxn07456, EC 6.3.5.5
   2 ATP + NH3 + H2CO3 => 2 ADP + Phosphate + H+ + Carbamoylphosphate  (cytosol)
Subsystem: UREA CYCLE

1. D-Ala-D-Ala dipeptidase, EC 3.4.13.22, 3.4.17.14
   H2O + Ala-Ala <=> 2 D-Alanine  (cytosol)
Subsystem: vancomycin resistance I

1. 2-Oxogluterate dehydrogenase, EC 1.2.4.2, 1.8.1.4, 2.3.1.61
   NAD + CoA + 2-Oxoglutarate => NADH + CO2 + Succinyl-CoA  (cytosol)
Subsystem: superpathway of cytosolic glycolysis (plants), pyruvate dehydrogenase and TCA cycle

1. enoyl-[acyl-carrier-protein] reductase (NADH) (n-C16:0), EC 1.3.1.9
   NADH + H+ + (2E)-Hexadecenoyl-[acp] => NAD + Palmitoyl-ACP  (cytosol)
Subsystem: superpathway of fatty acid biosynthesis II (plant)

1. ketol-acid reductoisomerase (2-Acetolactate), EC 1.1.1.86
   NADPH + H+ + 2-Aceto-2-hydroxybutanoate => NADP + 2,3-Dihydroxy-3-methylvalerate  (cytosol)
Subsystem: superpathway of branched chain amino acid biosynthesis

1. Spermidine acetyltransferase, EC 2.3.1.57
   Acetyl-CoA + Spermidine => CoA + H+ + N1-Acetylspermidine  (cytosol)
Subsystem: spermine and spermidine degradation I

1. stearoyl-glycerol-3-phosphate O-acyltransferase, EC 2.3.1.15
   Glycerol-3-phosphate + strcoa => CoA + 1-octadecanoyl-sn-glycerol 3-phosphate  (cytosol)
Subsystem: superpathway of phospholipid biosynthesis I (bacteria)

1. beta-D-glucuronoside glucuronosohydrolase, EC 3.2.1.31
   H2O + Luteolin 7-O-[beta-D-glucuronosyl-(1->2)-beta-D-glucuronide]-4'-O-beta-D- glucuronide => Glucuronate + Luteolin 7-O-beta-D-diglucuronide  (cytosol)
Subsystem: Flavone and flavonol biosynthesis

1. 1,5-anhydro-D-mannitol:NADP+ oxidoreductase, EC 1.1.1.292
   NADPH + H+ + 1,5-Anhydro-D-fructose => NADP + 1,5-Anhydro-D-mannitol  (cytosol)
Subsystem: 1,5-anhydrofructose degradation

1. citalopram aldehyde:oxygen oxidoreductase, EC 1.2.3.1
   H2O + O2 + Citalopram aldehyde => H2O2 + H+ + Citalopram propionic acid  (cytosol)
Subsystem: Drug metabolism - cytochrome P450

1. protein N6-(octanoyl)lysine:sulfur sulfurtransferase, EC 2.8.1.8
   2 S-Adenosyl-L-methionine + 2 S + Protein N6-(octanoyl)lysine => 2 L-Methionine + 2 5'-Deoxyadenosine + Protein N6-(lipoyl)lysine  (cytosol)
Subsystem: Lipoic acid metabolism

1. S-sulfanylglutathione:oxygen oxidoreductase, EC 1.13.11.18
   H2O + O2 + S-Sulfanylglutathione => GSH + Sulfite  (cytosol)
Subsystem: sulfide oxidation III (persulfide dioxygenase)

1. 2-dehydro-L-idonate:NADP+ 5-oxidoreductase, EC 1.1.1.274
   NADP + L-Sorbosonate <=> NADPH + H+ + 2,5-diketo-D-gluconate  (cytosol)
Subsystem: ketogluconate metabolism

1. ATP synthase (four protons for one ATP) (periplasm), EC 3.6.3.14, 7.1.2.2
   ADP [cytosol] + Phosphate [cytosol] + 4 H+ [extracellularC] => H2O [cytosol] + ATP [cytosol] + 3 H+ [cytosol]
Subsystem: ATP biosynthesis

1. 4-Methyl-2-oxopentanoate:NAD+ oxidoreductase, EC 1.2.1.25
   ADP + Phosphate + Isovaleryl-CoA => ATP + CoA + Isovaleric acid  (cytosol)
Subsystem: L-leucine degradation I